Reactions with no subsystem in an organism or community that the file does not name (part 2 of 3)
Subsystem of new_reduced.xml (JoPkb/RBA_cutsets), a genome-scale metabolic model of an organism or community that the file does not name. It holds 1325 reactions.

reaction | equation | compartment | EC | gene rule | PMID
rsub_87 | m2681 + m2843 -> m3539 | int | - | - | -
rsub_15 | m2529 + m3539 -> m2681 | int | - | - | -
rsub_287 | m2681 + m3995 <-> m3539 + m4019 | int | - | - | -
rsub_217 | m2635 + m3539 -> m2529 + m2681 | int | - | - | -
rsub_290 | m2075 + m2681 <-> m2128 + m3539 | int | - | - | -
rsub_1022 | m2126 <-> m2128 | int | - | - | -
rsub_226 | m2665 + m3539 -> m2635 + m2681 | int | - | - | -
rsub_292 | m2116 + 2 m2681 <-> m2075 + 2 m3539 | int | - | - | -
rsub_312 | m2681 + m4046 <-> m3539 + m3995 | int | - | - | -
rsub_336 | m2681 + m4019 <-> m3539 + m4037 | int | - | - | -
rsub_1027 | m4034 <-> m4037 | int | - | - | -
rsub_38 | m836 + m2681 -> m1560 | int | - | - | -
rsub_787 | m1573 + m2681 <-> m1560 + m1968 | int | - | - | -
rsub_1018 | m1964 <-> m1968 | int | - | - | -
rsub_39 | m836 + m2681 -> m1560 | int | - | - | -
rsub_403 | m2644 + m2681 <-> m2121 + m2569 | int | - | - | -
rsub_406 | m2121 + m2681 <-> m2124 + m2589 | int | - | - | -
rsub_407 | m1637 + m2640 <-> m172 + m2121 | int | - | - | -
rsub_736 | m2681 + m3996 <-> m2487 + m3989 | int | - | - | -
rsub_1002 | m2485 <-> m2487 | int | - | - | -
rsub_20 | m2487 + m2552 -> m2681 | int | - | - | -
rsub_254 | m3845 + m3989 <-> m2322 + m2674 + m3416 | int | - | - | -
rsub_304 | m2126 + m2328 <-> m2071 + m2322 | int | - | - | -
rsub_289 | m2071 + m2674 <-> m2126 + m3532 | int | - | - | -
rsub_291 | m2126 + m2654 <-> m2071 + m2525 | int | - | - | -
rsub_324 | m2674 + m3638 <-> 0.18 m1668 + 0.3 m2071 + 0.34 m2631 + 0.18 m4014 | int | - | - | -
rsub_325 | m1596 + m3534 <-> m1668 + m2676 | int | - | - | -
rsub_353 | m1716 + m2674 <-> m1668 + m3543 | int | - | - | -
rsub_410 | m1716 + m2674 <-> m1668 + m3543 | int | - | - | -
rsub_415 | m1716 + m3975 + m3983 <-> m1668 + m3145 + m3543 | int | - | - | -
rsub_416 | m1637 + m1716 + m3957 <-> m1668 + m3020 + m3543 | int | - | - | -
rsub_417 | m1703 + m1716 + m3958 <-> m1668 + m3025 + m3543 | int | - | - | -
rsub_419 | m1712 + m1716 + m3960 <-> m1668 + m3027 + m3543 | int | - | - | -
rsub_421 | m1716 + m2570 + m3962 <-> m1668 + m3076 + m3543 | int | - | - | -
rsub_422 | m1716 + m2565 + m3963 <-> m1668 + m3077 + m3543 | int | - | - | -
rsub_423 | m1716 + m2585 + m3964 <-> m1668 + m2613 + m3543 | int | - | - | -
rsub_424 | m1716 + m2802 + m3965 <-> m1668 + m3079 + m3543 | int | - | - | -
rsub_425 | m1716 + m2867 + m3966 <-> m1668 + m3116 + m3543 | int | - | - | -
rsub_426 | m1716 + m3050 + m3967 <-> m1668 + m3123 + m3543 | int | - | - | -
rsub_427 | m1716 + m3148 + m3968 <-> m1668 + m3124 + m3543 | int | - | - | -
rsub_428 | m1716 + m3199 + m3969 <-> m1668 + m3126 + m3543 | int | - | - | -
rsub_429 | m1716 + m3496 + m3970 <-> m1668 + m3136 + m3543 | int | - | - | -
rsub_430 | m1716 + m3557 + m3971 <-> m1668 + m3138 + m3543 | int | - | - | -
rsub_431 | m1716 + m3686 + m3972 <-> m1668 + m3139 + m3543 | int | - | - | -
rsub_432 | m1716 + m3850 + m3973 <-> m1668 + m3143 + m3543 | int | - | - | -
rsub_433 | m1716 + m3974 + m3978 <-> m1668 + m3144 + m3543 | int | - | - | -
rsub_434 | m1716 + m3976 + m4050 <-> m1668 + m3146 + m3543 | int | - | - | -
rsub_487 | m1668 + m3032 + m3543 <-> m1716 + m2086 + m3029 | int | - | - | -
rsub_397 | m1716 + 2 m2674 + m3199 + m3658 <-> m1596 + m2812 + m3532 + m3543 + m3662 | int | - | - | -
rsub_335 | m1596 + m3532 <-> m1594 + m3634 | int | - | - | -
rsub_196 | m3634 <-> m3635 | int | - | - | -
rsub_266 | m1614 + m2666 + m3302 <-> m3265 + m3635 | int | - | - | -
rsub_102 | m882 + m2086 + m3265 + m3564 -> m2081 + m2666 + m3270 + m3566 | int | - | - | -
rsub_716 | m1045 + 13 m2666 + m3021 + 9 m3279 + 9 m3342 <-> m1222 + m2081 + m2452 + 12 m2674 + 9 m3274 + m4079 | int | - | - | -
rsub_717 | m1222 + m3274 <-> m1045 + m2081 + m2666 + m3279 | int | - | - | -
rsub_718 | m1222 + m3265 <-> m1045 + m2081 + m2666 + m3270 | int | - | - | -
rsub_723 | 11 m2666 + m3021 + 11 m3279 + 9 m3342 <-> m1832 + 2 m2081 + m2452 + 12 m2674 + 11 m3274 | int | - | - | -
rsub_724 | m1832 <-> m3028 | int | - | - | -
rsub_721 | m1349 + m2666 + m3279 <-> m3028 + m3274 | int | - | - | -
rsub_722 | 2 m2666 + m3028 + 2 m3279 + m3342 <-> m1833 + 2 m2674 + 2 m3274 | int | - | - | -
rsub_1334 | m1833 <-> m1836 | int | - | - | -
rsub_704 | m1833 <-> m1836 | int | - | - | -
rsub_841 | m1833 + m2666 + m2677 + m3275 + m3279 + m3342 <-> m1836 + m2669 + m2674 + m3274 + m3280 + m3344 | int | - | - | -
rsub_356 | m3275 + m3922 <-> m2669 + m3000 + m3280 | int | - | - | -
rsub_365 | m750 + m2669 + m3280 <-> m3275 + m3559 | int | - | - | -
rsub_383 | m3266 + m3280 <-> m3271 + m3275 | int | - | - | -
rsub_375 | m2669 + m3105 + m3271 <-> m2244 + m3266 | int | - | - | -
rsub_379 | m2244 + m3266 <-> m2669 + m3105 + m3271 | int | - | - | -
rsub_42 | m1563 + m2669 + m2809 -> m1561 + m1575 + m2666 | int | - | - | -
rsub_460 | m2064 + m2087 <-> m1575 + m2677 + m3356 | int | - | - | -
rsub_482 | 12 m2669 + m3344 + 2 m3987 <-> 12 m2666 + 2 m2677 + 2 m3988 | int | - | - | -
rsub_150 | m2563 + 2 m2674 + 2 m3265 + m3999 <-> 2 m2666 + m2856 + 2 m3270 + m3342 + m4001 | int | - | - | -
rsub_167 | m2666 + m3203 + m3270 <-> m3013 + m3265 | int | - | - | -
rsub_168 | m2666 + m3013 + m3279 <-> m3274 + m3561 | int | - | - | -
rsub_163 | m3270 + m3274 <-> m3265 + m3279 | int | - | - | -
rsub_180 | m316 + m2666 + m3270 <-> m2257 + m2640 + m3265 | int | - | - | -
rsub_184 | m3265 + m3561 <-> m2257 + m2666 + m3270 | int | - | - | -
rsub_186 | m2257 + m2666 + m3279 <-> m3274 + m3561 | int | - | - | -
rsub_177 | m2666 + m3203 + m3279 <-> m2829 + m3274 | int | - | - | -
rsub_178 | m2666 + m2829 + m3279 + m3342 <-> 2 m2674 + m3203 + m3274 | int | - | - | -
rsub_151 | m2674 + m3171 <-> 2 m2548 | int | - | - | -
rsub_143 | m1739 <-> m2548 | int | - | - | -
rsub_67 | m2548 + m2666 + m3279 -> m3274 | int | - | - | -
rsub_179 | m2666 + m2829 + m3279 <-> m3274 + m3561 | int | - | - | -
rsub_283 | m2666 + m3279 + m3416 <-> m3274 + m3845 | int | - | - | -
rsub_296 | m3270 + m3274 <-> m3265 + m3279 | int | - | - | -
rsub_181 | m2674 + m3013 + m3265 <-> m2666 + m3119 + m3270 | int | - | - | -
rsub_185 | m3265 + m3561 <-> m2666 + m3013 + m3270 | int | - | - | -
rsub_2 | m856 + m882 + m2666 + m3270 -> m855 + m3265 | int | - | - | -
rsub_256 | m2674 + m3265 + m4063 <-> m2666 + m3270 + m4027 | int | - | - | -
rsub_345 | m2645 + m2666 + m3279 <-> 2 m2640 + m3274 | int | - | - | -
rsub_1164 | m2640 + m2691 + m3118 <-> m2644 + m2693 + m3117 | int | - | - | -
rsub_1165 | m2640 + m2691 + m3804 <-> m2644 + m2693 + m3803 | int | - | - | -
rsub_1166 | m2607 + m2640 + m2691 <-> m2606 + m2644 + m2693 | int | - | - | -
rsub_1178 | m2575 + m2607 + m2691 <-> m2576 + m2606 + m2693 | int | - | - | -
rsub_1172 | m2575 + m2691 + m3118 <-> m2576 + m2693 + m3117 | int | - | - | -
rsub_1175 | m2575 + m2691 + m3804 <-> m2576 + m2693 + m3803 | int | - | - | -
rsub_1181 | m2575 + m2691 + m4042 <-> m2576 + m2693 + m4041 | int | - | - | -
rsub_1184 | m2575 + m2691 + m3806 <-> m2576 + m2693 + m3805 | int | - | - | -
rsub_1187 | m2575 + m2612 + m2691 <-> m2576 + m2611 + m2693 | int | - | - | -
rsub_1190 | m2575 + m2691 + m3783 <-> m2576 + m2693 + m3782 | int | - | - | -
rsub_1193 | m2575 + m2691 + m3785 <-> m2576 + m2693 + m3784 | int | - | - | -
rsub_1196 | m2575 + m2691 + m3781 <-> m2576 + m2693 + m3780 | int | - | - | -
rsub_1207 | m1751 + m2575 + m2691 <-> m1749 + m2576 + m2693 | int | - | - | -
rsub_1199 | m1751 + m2640 + m2691 <-> m1749 + m2644 + m2693 | int | - | - | -
rsub_1208 | m1751 + m2691 + m3694 <-> m1749 + m2693 + m3695 | int | - | - | -
rsub_1209 | m1751 + m2691 + m3696 <-> m1749 + m2693 + m3697 | int | - | - | -
rsub_1015 | 2 m2691 + m3773 <-> 2 m2693 + m3769 | int | - | - | -
rsub_1071 | m2691 + 2 m3241 <-> m2693 + 2 m3242 | int | - | - | -
rsub_1167 | m2640 + m2691 + m4042 <-> m2644 + m2693 + m4041 | int | - | - | -
rsub_1168 | m2640 + m2691 + m3806 <-> m2644 + m2693 + m3805 | int | - | - | -
rsub_1169 | m2612 + m2640 + m2691 <-> m2611 + m2644 + m2693 | int | - | - | -
rsub_1188 | m2612 + m2691 + m3694 <-> m2611 + m2693 + m3695 | int | - | - | -
rsub_1189 | m2612 + m2691 + m3696 <-> m2611 + m2693 + m3697 | int | - | - | -
rsub_1170 | m2640 + m2691 + m3783 <-> m2644 + m2693 + m3782 | int | - | - | -
rsub_1171 | m2640 + m2691 + m3785 <-> m2644 + m2693 + m3784 | int | - | - | -
rsub_1201 | m2640 + m2691 + m3862 <-> m2644 + m2693 + m3860 | int | - | - | -
rsub_1203 | m2640 + m2691 + m3950 <-> m2644 + m2693 + m3948 | int | - | - | -
rsub_1204 | m2640 + m2691 + m3629 <-> m2644 + m2693 + m3627 | int | - | - | -
rsub_1206 | m2640 + m2691 + m3579 <-> m2644 + m2693 + m3577 | int | - | - | -
rsub_1222 | m2640 + m2691 + m3336 <-> m2644 + m2693 + m3335 | int | - | - | -
rsub_1223 | m2640 + m2691 + m3691 <-> m2644 + m2693 + m3690 | int | - | - | -
rsub_1224 | m1573 + m2640 + m2691 <-> m1572 + m2644 + m2693 | int | - | - | -
rsub_1229 | m1572 <-> m1573 | int | - | - | -
rsub_990 | m1573 + m2575 + m2691 <-> m1572 + m2576 + m2693 | int | - | - | -
rsub_991 | m1573 + m2691 + m3694 <-> m1572 + m2693 + m3695 | int | - | - | -
rsub_992 | m1573 + m2691 + m3696 <-> m1572 + m2693 + m3697 | int | - | - | -
rsub_1173 | m2691 + m3118 + m3694 <-> m2693 + m3117 + m3695 | int | - | - | -
rsub_1174 | m2691 + m3118 + m3696 <-> m2693 + m3117 + m3697 | int | - | - | -
rsub_1176 | m2691 + m3694 + m3804 <-> m2693 + m3695 + m3803 | int | - | - | -
rsub_1177 | m2691 + m3696 + m3804 <-> m2693 + m3697 + m3803 | int | - | - | -
rsub_1179 | m2607 + m2691 + m3694 <-> m2606 + m2693 + m3695 | int | - | - | -
rsub_1180 | m2607 + m2691 + m3696 <-> m2606 + m2693 + m3697 | int | - | - | -
rsub_1182 | m2691 + m3694 + m4042 <-> m2693 + m3695 + m4041 | int | - | - | -
rsub_1183 | m2691 + m3696 + m4042 <-> m2693 + m3697 + m4041 | int | - | - | -
rsub_1185 | m2691 + m3694 + m3806 <-> m2693 + m3695 + m3805 | int | - | - | -
rsub_1186 | m2691 + m3696 + m3806 <-> m2693 + m3697 + m3805 | int | - | - | -
rsub_1191 | m2691 + m3694 + m3783 <-> m2693 + m3695 + m3782 | int | - | - | -
rsub_1192 | m2691 + m3696 + m3783 <-> m2693 + m3697 + m3782 | int | - | - | -
rsub_1194 | m2691 + m3694 + m3785 <-> m2693 + m3695 + m3784 | int | - | - | -
rsub_1195 | m2691 + m3696 + m3785 <-> m2693 + m3697 + m3784 | int | - | - | -
rsub_1197 | m2691 + m3694 + m3781 <-> m2693 + m3695 + m3780 | int | - | - | -
rsub_1198 | m2691 + m3696 + m3781 <-> m2693 + m3697 + m3780 | int | - | - | -
rsub_1200 | m2691 + m3862 <-> m2693 + m3860 | int | - | - | -
rsub_1202 | m2691 + m3950 <-> m2693 + m3948 | int | - | - | -
rsub_1205 | m2691 + m3579 <-> m2693 + m3577 | int | - | - | -
rsub_1210 | m2575 + m2691 + m3862 <-> m2576 + m2693 + m3860 | int | - | - | -
rsub_1213 | m2575 + m2691 + m3950 <-> m2576 + m2693 + m3948 | int | - | - | -
rsub_1216 | m2575 + m2691 + m3629 <-> m2576 + m2693 + m3627 | int | - | - | -
rsub_1219 | m2575 + m2691 + m3579 <-> m2576 + m2693 + m3577 | int | - | - | -
rsub_854 | m1827 + m2575 + m2691 <-> m1823 + m2576 + m2693 | int | - | - | -
rsub_1273 | m1827 + m2691 <-> m1823 + m2693 | int | - | - | -
rsub_844 | 2 m1716 + m1823 + 2 m2674 <-> 2 m1604 + m1827 + 2 m3532 | int | - | - | -
rsub_603 | m1574 + m1716 + m2666 + m2691 <-> m1604 + m3166 + m3532 | int | - | - | -
rsub_695 | m389 + m1716 <-> m1604 + m3508 | int | - | - | -
rsub_696 | m389 + m1716 + m2674 <-> m688 + m1604 + m2432 | int | - | - | -
rsub_697 | m383 + m1716 + m2674 <-> m683 + m1604 + m2424 | int | - | - | -
rsub_698 | m1586 + m1716 + 2 m2674 <-> m1604 + m2086 + m2426 + m3532 | int | - | - | -
rsub_728 | m1716 + m3731 <-> m1604 + m3733 | int | - | - | -
rsub_734 | m1716 + m2674 <-> m1604 + m3532 | int | - | - | -
rsub_737 | m1716 + m3735 <-> m1604 + m3738 | int | - | - | -
rsub_762 | m1716 + m2581 <-> m1604 + m3707 | int | - | - | -
rsub_779 | m1716 + m1964 <-> m1604 + m3514 | int | - | - | -
rsub_845 | 2 m1716 + m1813 + 2 m2674 <-> 2 m1604 + m1815 + 2 m3532 | int | - | - | -
rsub_846 | m1716 + m2592 + m2674 <-> m1604 + m2593 + m3532 | int | - | - | -
rsub_847 | m1716 + m2674 + m3798 <-> m1604 + m3532 + m3800 | int | - | - | -
rsub_848 | m1716 + m2674 + m3795 <-> m1604 + m3532 + m3797 | int | - | - | -
rsub_869 | m1604 + m3532 <-> m1716 + m2674 | int | - | - | -
rsub_488 | m1668 + m3543 + m3942 <-> m1716 + m2086 + m3945 | int | - | - | -
rsub_489 | m1668 + m3219 + m3543 <-> m1716 + m2086 + m3215 | int | - | - | -
rsub_490 | m260 + m1716 + m2086 <-> m263 + m1668 + m3543 | int | - | - | -
rsub_491 | m226 + m1716 + m2086 <-> m229 + m1668 + m3543 | int | - | - | -
rsub_492 | m1431 + m1668 + m3543 <-> m1716 + m2086 + m3519 | int | - | - | -
rsub_493 | m1668 + m3466 + m3543 <-> m1716 + m2086 + m3469 | int | - | - | -
rsub_494 | m1668 + m3439 + m3543 <-> m1716 + m2086 + m3424 | int | - | - | -
rsub_495 | m1668 + m3435 + m3543 <-> m1716 + m2086 + m3429 | int | - | - | -
rsub_496 | m1492 + m1668 + m3543 <-> m1498 + m1716 + m2086 | int | - | - | -
rsub_1401 | m2432 <-> 0.0001 m4 + 0.0001 m18 + 0.0001 m24 + 0.0001 m40 + 0.0001 m47 + 0.0001 m53 + 0.0016 m165 + 0.0001 m190 + 0.0001 m210 + 0.0001 m218 + 0.0001 m221 + 0.0001 m226 + 0.0001 m260 + 0.0001 m271 + 0.0001 m279 + 0.0001 m420 + 0.0001 m434 + 0.0001 m479 + 0.0001 m516 + 0.0001 m1498 + 0.0001 m1510 + 0.0001 m1533 + 0.0001 m1542 + 0.0032 m1617 + 0.0521 m1690 + 0.0001 m1723 + 0.0001 m1803 + 0.0001 m2047 + 0.0001 m2050 + 0.0001 m2053 + 0.0217 m2056 + 0.0081 m2219 + 0.0023 m2231 + 0.0018 m2301 + 0.0001 m2339 + 0.0001 m2361 + 0.0003 m2369 + 0.003 m2498 + 0.0001 m2704 + 0.0001 m3029 + 0.0001 m3081 + 0.281 m3086 + 0.0119 m3093 + 0.0001 m3179 + 0.0001 m3182 + 0.0024 m3215 + 0.0001 m3289 + 0.0001 m3327 + 0.4226 m3384 + 0.0001 m3392 + 0.12 m3424 + 0.0229 m3429 + 0.0001 m3469 + 0.0001 m3519 + 0.0384 m3748 + 0.0025 m3752 + 0.0001 m3930 + 0.0001 m3945 + 0.0001 m4069 | int | - | - | -
rsub_645 | m1492 + m2674 <-> m1498 + m2086 | int | - | - | -
rsub_966 | m2426 <-> 0.0005 m4 + 0.0005 m18 + 0.0005 m24 + 0.0005 m40 + 0.0005 m47 + 0.0005 m53 + 0.0052 m165 + 0.0005 m190 + 0.0005 m210 + 0.0005 m218 + 0.0005 m221 + 0.0005 m226 + 0.0005 m260 + 0.0005 m271 + 0.0005 m279 + 0.0005 m420 + 0.0005 m434 + 0.0005 m479 + 0.0005 m516 + 0.0005 m1498 + 0.0005 m1510 + 0.0005 m1533 + 0.0005 m1542 + 0.0007 m1617 + 0.2125 m1690 + 0.0005 m1723 + 0.0005 m1803 + 0.0005 m2047 + 0.0005 m2050 + 0.0005 m2053 + 0.0285 m2056 + 0.0459 m2219 + 0.0411 m2231 + 0.0067 m2301 + 0.0005 m2339 + 0.0005 m2361 + 0.0221 m2369 + 0.0011 m2498 + 0.0005 m2704 + 0.0005 m3029 + 0.0005 m3081 + 0.1312 m3086 + 0.0166 m3093 + 0.0005 m3179 + 0.0005 m3182 + 0.0319 m3215 + 0.0005 m3289 + 0.0005 m3327 + 0.0619 m3384 + 0.0163 m3392 + 0.1243 m3424 + 0.0327 m3429 + 0.0005 m3469 + 0.0005 m3519 + 0.1983 m3748 + 0.0025 m3752 + 0.0005 m3930 + 0.0005 m3945 + 0.0005 m4069 | int | - | - | -
rsub_512 | m245 + m1668 + m3543 <-> m1510 + m1716 + m2086 | int | - | - | -
rsub_661 | m245 + m2674 <-> m1510 + m2086 | int | - | - | -
rsub_357 | m2086 + m2674 + m3228 + m3230 + m3342 <-> m1553 + m1574 + m2682 + m3602 + m3728 | int | - | - | -
rsub_363 | m1553 + m2086 + m2682 + m3228 <-> m1574 + m2674 + m3230 + m3342 | int | - | - | -
rsub_194 | 3 m1574 + m2674 -> 2 m2086 + m2808 | int | - | - | -
rsub_358 | m2086 + m3228 <-> m1574 + m3719 | int | - | - | -
rsub_601 | m1574 + 12 m2666 + 6 m3162 + 12 m3279 -> 5 m344 + 6 m2081 + m2086 + 6 m2674 + 12 m3274 + m3816 | int | - | - | -
rsub_921 | m436 + m2674 + m3274 <-> m2081 + m2666 + m3279 + m3833 | int | - | - | -
rsub_925 | m2452 + m3265 <-> m2081 + m2666 + m3270 | int | - | - | -
rsub_951 | m2081 + m2674 <-> m2666 + m2691 | int | - | - | -
rsub_372 | m1964 + m2674 + m2812 + m3265 + m3274 + m3658 + m3667 <-> m2250 + m2585 + 3 m2666 + m3199 + m3270 + m3279 + m3662 | int | - | - | -
rsub_373 | m2446 + m2666 + m3279 + m3667 <-> m2250 + m2674 + m3274 | int | - | - | -
rsub_449 | m2250 + m3658 <-> m3662 + m3667 | int | - | - | -
rsub_385 | m2674 + m3202 + m3335 + m3342 + m3662 <-> m1615 + m2446 + m2682 + m3295 + m3658 | int | - | - | -
rsub_386 | m1615 + m3295 <-> m3202 + m3335 | int | - | - | -
rsub_387 | m1615 + m3295 <-> m3202 + m3335 | int | - | - | -
rsub_1226 | m3335 <-> m3336 | int | - | - | -
rsub_1227 | 2 m3242 + m3336 <-> 2 m3241 + m3335 | int | - | - | -
rsub_1052 | m3242 + m4053 <-> m3241 + m4050 | int | - | - | -
rsub_1053 | m3053 + m3242 <-> m3050 + m3241 | int | - | - | -
rsub_1042 | m3050 <-> m3053 | int | - | - | -
rsub_1380 | m3051 <-> m3050 | int | - | - | -
rsub_1054 | m2870 + m3242 <-> m2867 + m3241 | int | - | - | -
rsub_1047 | m2867 <-> m2870 | int | - | - | -
rsub_1390 | m2868 <-> m2867 | int | - | - | -
rsub_1055 | m3242 + m3980 <-> m3241 + m3978 | int | - | - | -
rsub_1056 | m3242 + m3986 <-> m3241 + m3983 | int | - | - | -
rsub_1057 | m3242 + m3498 <-> m3241 + m3496 | int | - | - | -
rsub_1059 | m3242 + m3560 <-> m3241 + m3557 | int | - | - | -
rsub_1061 | m3242 + m3852 <-> m3241 + m3850 | int | - | - | -
rsub_1065 | m2805 + m3242 <-> m2802 + m3241 | int | - | - | -
rsub_1031 | m2802 <-> m2805 | int | - | - | -
rsub_1379 | m2803 <-> m2802 | int | - | - | -
rsub_1088 | m3242 + m3689 + m3850 <-> m3241 + m3686 + m3852 | int | - | - | -
rsub_1095 | m3242 + m3686 + m3852 <-> m3241 + m3689 + m3850 | int | - | - | -
rsub_1100 | m2065 + m3242 <-> m2063 + m3241 | int | - | - | -
rsub_1101 | m2065 + 2 m3242 <-> m2063 + 2 m3241 | int | - | - | -
rsub_1102 | m2065 + 3 m3242 <-> m2063 + 3 m3241 | int | - | - | -
rsub_1103 | m2065 + 4 m3242 <-> m2063 + 4 m3241 | int | - | - | -
rsub_467 | m2063 <-> m2864 | int | - | - | -
rsub_1237 | m3242 + m3689 <-> m3241 + m3686 | int | - | - | -
rsub_1239 | m2815 + m3242 <-> m2814 + m3241 | int | - | - | -
rsub_1253 | m2294 + 2 m3242 <-> m2293 + 2 m3241 | int | - | - | -
rsub_1225 | m2294 + m2640 + m2691 <-> m2293 + m2644 + m2693 | int | - | - | -
rsub_1252 | m2293 <-> m2294 | int | - | - | -
rsub_1308 | m2294 + m3242 <-> m2293 + m3241 | int | - | - | -
rsub_993 | m2294 + m2575 + m2691 <-> m2293 + m2576 + m2693 | int | - | - | -
rsub_994 | m2294 + m2691 + m3694 <-> m2293 + m2693 + m3695 | int | - | - | -
rsub_995 | m2294 + m2691 + m3696 <-> m2293 + m2693 + m3697 | int | - | - | -
rsub_1211 | m2691 + m3694 + m3862 <-> m2693 + m3695 + m3860 | int | - | - | -
rsub_1212 | m2691 + m3696 + m3862 <-> m2693 + m3697 + m3860 | int | - | - | -
rsub_1214 | m2691 + m3694 + m3950 <-> m2693 + m3695 + m3948 | int | - | - | -
rsub_1215 | m2691 + m3696 + m3950 <-> m2693 + m3697 + m3948 | int | - | - | -
rsub_1217 | m2691 + m3629 + m3694 <-> m2693 + m3627 + m3695 | int | - | - | -
rsub_1218 | m2691 + m3629 + m3696 <-> m2693 + m3627 + m3697 | int | - | - | -
rsub_1220 | m2691 + m3579 + m3694 <-> m2693 + m3577 + m3695 | int | - | - | -
rsub_1221 | m2691 + m3579 + m3696 <-> m2693 + m3577 + m3697 | int | - | - | -
rsub_1231 | m2691 <-> m2693 | int | - | - | -
rsub_1267 | 2 m2691 + m3412 <-> 2 m2693 + m3410 | int | - | - | -
rsub_1269 | 2 m2691 + m3241 <-> 2 m2693 + m3242 | int | - | - | -
rsub_1270 | 3 m2691 + m3241 <-> 3 m2693 + m3242 | int | - | - | -
rsub_1280 | m2593 + m2691 <-> m2592 + m2693 | int | - | - | -
rsub_850 | m2593 + m2640 + m2691 <-> m2592 + m2644 + m2693 | int | - | - | -
rsub_857 | m2575 + m2593 + m2691 <-> m2576 + m2592 + m2693 | int | - | - | -
rsub_860 | m1815 + m2575 + m2691 <-> m1813 + m2576 + m2693 | int | - | - | -
rsub_861 | m1815 + m2691 + m3694 <-> m1813 + m2693 + m3695 | int | - | - | -
rsub_862 | m1815 + m2691 + m3696 <-> m1813 + m2693 + m3697 | int | - | - | -
rsub_849 | m1827 + m2640 + m2691 <-> m1823 + m2644 + m2693 | int | - | - | -
rsub_855 | m1827 + m2691 + m3694 <-> m1823 + m2693 + m3695 | int | - | - | -
rsub_856 | m1827 + m2691 + m3696 <-> m1823 + m2693 + m3697 | int | - | - | -
rsub_851 | m2640 + m2691 + m3800 <-> m2644 + m2693 + m3798 | int | - | - | -
rsub_853 | m2640 + m2691 + m3797 <-> m2644 + m2693 + m3795 | int | - | - | -
rsub_852 | m2691 + m3800 <-> m2693 + m3798 | int | - | - | -
rsub_858 | m2593 + m2691 + m3694 <-> m2592 + m2693 + m3695 | int | - | - | -
rsub_859 | m2593 + m2691 + m3696 <-> m2592 + m2693 + m3697 | int | - | - | -
rsub_863 | m2575 + m2691 + m3800 <-> m2576 + m2693 + m3798 | int | - | - | -
rsub_866 | m2575 + m2691 + m3797 <-> m2576 + m2693 + m3795 | int | - | - | -
rsub_984 | m2575 + m2691 + m3336 <-> m2576 + m2693 + m3335 | int | - | - | -
rsub_987 | m2575 + m2691 + m3691 <-> m2576 + m2693 + m3690 | int | - | - | -
rsub_864 | m2691 + m3694 + m3800 <-> m2693 + m3695 + m3798 | int | - | - | -
rsub_865 | m2691 + m3696 + m3800 <-> m2693 + m3697 + m3798 | int | - | - | -
rsub_867 | m2691 + m3694 + m3797 <-> m2693 + m3695 + m3795 | int | - | - | -
rsub_868 | m2691 + m3696 + m3797 <-> m2693 + m3697 + m3795 | int | - | - | -
rsub_985 | m2691 + m3336 + m3694 <-> m2693 + m3335 + m3695 | int | - | - | -
rsub_986 | m2691 + m3336 + m3696 <-> m2693 + m3335 + m3697 | int | - | - | -
rsub_988 | m2691 + m3691 + m3694 <-> m2693 + m3690 + m3695 | int | - | - | -
rsub_989 | m2691 + m3691 + m3696 <-> m2693 + m3690 + m3697 | int | - | - | -
rsub_997 | m2691 + m3773 <-> m2693 + m3769 | int | - | - | -
rsub_1278 | m3410 + 2 m3773 <-> m3412 + 2 m3769 | int | - | - | -
rsub_393 | m2674 + m3450 <-> m3447 + m3769 | int | - | - | -
rsub_394 | m2674 + m3450 <-> m3447 + m3769 | int | - | - | -
rsub_395 | m2674 + m3450 <-> m3447 + m3769 | int | - | - | -
rsub_396 | m2674 + m3450 <-> m3447 + m3769 | int | - | - | -
rsub_703 | m2674 + m3450 <-> m3447 + m3769 | int | - | - | -
rsub_708 | m2674 + m3450 <-> m3447 + m3769 | int | - | - | -
rsub_709 | m2674 + m3450 <-> m3447 + m3769 | int | - | - | -
rsub_710 | m2674 + m3450 <-> m3447 + m3769 | int | - | - | -
rsub_726 | m2674 + m3450 <-> m3447 + m3769 | int | - | - | -
rsub_1228 | m3690 <-> m3691 | int | - | - | -
rsub_1309 | m3242 + m3336 <-> m3241 + m3335 | int | - | - | -
rsub_1254 | m2861 + m3242 <-> m2859 + m3241 | int | - | - | -
rsub_1266 | m2859 <-> m2861 | int | - | - | -
rsub_1283 | m2861 + 2 m3242 <-> m2859 + 2 m3241 | int | - | - | -
rsub_1275 | m3242 <-> m3241 | int | - | - | -
rsub_1282 | m2857 + 2 m3242 <-> m2856 + 2 m3241 | int | - | - | -
rsub_1003 | m2856 <-> m2857 | int | - | - | -
rsub_770 | m2116 + m2856 + m3505 <-> m2071 + m3529 + m3543 | int | - | - | -
rsub_327 | m2126 + m3534 <-> m2071 + m2676 | int | - | - | -
rsub_773 | m383 + m1794 + m2666 <-> m2071 + m3454 | int | - | - | -
rsub_790 | 2 m2076 + m2480 + m2617 + m2674 <-> 2 m2071 + m2485 + m2516 + m2622 | int | - | - | -
rsub_794 | m2076 + m2617 <-> m2071 + m2516 | int | - | - | -
rsub_796 | m2076 + m2519 <-> m2071 + m2651 | int | - | - | -
rsub_797 | m2651 + m2674 <-> m2519 + m3259 | int | - | - | -
rsub_799 | m2516 + m2519 <-> m2617 + m2651 | int | - | - | -
rsub_795 | m2516 + m2674 <-> m2617 + m3259 | int | - | - | -
rsub_414 | m2116 + m3259 <-> m2076 + m3543 | int | - | - | -
rsub_227 | m2631 + m3543 <-> m2661 + m3597 | int | - | - | -
rsub_239 | m2661 + m2674 <-> m3295 + m4063 | int | - | - | -
rsub_299 | m2126 + m2674 <-> m3295 + m4034 | int | - | - | -
rsub_317 | m2156 + m2674 <-> m2325 + m3295 | int | - | - | -
rsub_301 | m2325 + m2674 <-> m2199 + m3532 | int | - | - | -
rsub_319 | m845 + m4025 <-> m2199 + m3532 | int | - | - | -
rsub_188 | m2223 <-> m3203 + m3532 | int | - | - | -
rsub_166 | m2640 + m3203 <-> m316 | int | - | - | -
rsub_225 | m2631 + m2674 <-> m2663 + m3532 | int | - | - | -
rsub_1028 | m2663 -> m2665 | int | - | - | -
rsub_259 | m2663 + m3532 <-> m2661 + m3634 | int | - | - | -
rsub_260 | m2674 + m4066 <-> m3634 + m4063 | int | - | - | -
rsub_298 | m3532 + m4034 <-> m3634 + m4025 | int | - | - | -
rsub_870 | m2674 + m3597 <-> m3543 + m3634 | int | - | - | -
rsub_337 | m2848 + m3543 -> m2674 + m2877 | int | - | - | -
rsub_241 | m2674 + m2838 + m3342 <-> m2682 + m4063 | int | - | - | -
rsub_258 | m2674 + m3342 + m4063 <-> m2682 + m4027 | int | - | - | -
rsub_352 | 2 m996 + 2 m2682 + m3405 + m3602 + m3728 -> m2081 + 2 m2674 + 2 m3342 + 2 m3719 + m3730 | int | - | - | -
rsub_249 | m2654 + m3845 <-> m2216 + m2674 + m3416 | int | - | - | -
rsub_242 | m2208 + m3481 <-> m2216 + m3612 | int | - | - | -
rsub_1112 | m855 + m3615 <-> m856 + m3612 | int | - | - | -
rsub_1121 | m2452 + m3615 <-> m2456 + m3612 | int | - | - | -
rsub_1114 | m855 + m2456 <-> m856 + m2452 | int | - | - | -
rsub_1142 | m2452 + m3564 <-> m2456 + m3562 | int | - | - | -
rsub_1143 | m2456 + m3119 <-> m2452 + m3122 | int | - | - | -
rsub_1144 | m1767 + m2456 <-> m1768 + m2452 | int | - | - | -
rsub_1117 | m855 + m1768 <-> m856 + m1767 | int | - | - | -
rsub_1124 | m1767 + m3615 <-> m1768 + m3612 | int | - | - | -
rsub_1148 | m1767 + m3564 <-> m1768 + m3562 | int | - | - | -
rsub_1153 | m1768 + m3119 <-> m1767 + m3122 | int | - | - | -
rsub_1156 | m1767 + m3623 <-> m1768 + m3621 | int | - | - | -
rsub_1157 | m302 + m1768 <-> m304 + m1767 | int | - | - | -
rsub_969 | m1768 <-> m1767 | int | - | - | -
rsub_1126 | m302 + m3615 <-> m304 + m3612 | int | - | - | -
rsub_1146 | m302 + m2456 <-> m304 + m2452 | int | - | - | -
rsub_1145 | m2452 + m3623 <-> m2456 + m3621 | int | - | - | -
rsub_1118 | m855 + m3623 <-> m856 + m3621 | int | - | - | -
rsub_1125 | m3612 + m3623 <-> m3615 + m3621 | int | - | - | -
rsub_1122 | m3562 + m3615 <-> m3564 + m3612 | int | - | - | -
rsub_1115 | m855 + m3564 <-> m856 + m3562 | int | - | - | -
rsub_1147 | m3119 + m3564 <-> m3122 + m3562 | int | - | - | -
rsub_1154 | m3119 + m3623 <-> m3122 + m3621 | int | - | - | -
rsub_1155 | m302 + m3122 <-> m304 + m3119 | int | - | - | -
rsub_1150 | m302 + m3564 <-> m304 + m3562 | int | - | - | -
rsub_1158 | m302 + m3623 <-> m304 + m3621 | int | - | - | -
rsub_1159 | m302 + m856 <-> m304 + m855 | int | - | - | -
rsub_1149 | m3562 + m3623 <-> m3564 + m3621 | int | - | - | -
rsub_635 | m2674 + m3566 <-> m2086 + m3562 | int | - | - | -
rsub_497 | m1668 + m2750 + m3543 <-> m1716 + m2086 + m3179 | int | - | - | -
rsub_498 | m4 + m1716 + m2086 <-> m7 + m1668 + m3543 | int | - | - | -
rsub_499 | m1539 + m1668 + m3543 <-> m1542 + m1716 + m2086 | int | - | - | -
rsub_648 | m1539 + m2674 <-> m1542 + m2086 | int | - | - | -
rsub_500 | m1668 + m3543 + m3758 <-> m1716 + m2086 + m3748 | int | - | - | -
rsub_501 | m47 + m1716 + m2086 <-> m50 + m1668 + m3543 | int | - | - | -
rsub_5 | m1668 + m2553 -> m2674 | int | - | - | -
rsub_250 | m2525 + m3845 <-> m2208 + m2674 + m3416 | int | - | - | -
rsub_251 | m2116 + m3845 <-> m2157 + m2674 + m3416 | int | - | - | -
rsub_252 | m3845 + m4043 <-> m2328 + m2674 + m3416 | int | - | - | -
rsub_306 | m2328 + m4034 <-> m2322 + m4014 | int | - | - | -
rsub_309 | m2322 + m2674 <-> m2325 + m3532 | int | - | - | -
rsub_263 | m845 + m2838 <-> m2196 + m3532 | int | - | - | -
rsub_286 | m2316 + m2674 <-> m3532 + m3853 | int | - | - | -
rsub_318 | m2153 + m2674 <-> m2156 + m3532 | int | - | - | -
rsub_332 | m2153 + m2525 <-> m2156 + m2654 | int | - | - | -
rsub_63 | m2156 + m2674 -> m3532 | int | - | - | -
rsub_478 | m2680 + m3543 <-> m3532 + m3538 | int | - | - | -
rsub_479 | m2674 + m3543 <-> 2 m3532 | int | - | - | -
rsub_729 | m2674 + m3733 <-> m3532 + m3731 | int | - | - | -
rsub_738 | m2674 + m3738 <-> m3532 + m3735 | int | - | - | -
rsub_760 | m2674 + m3508 <-> m389 + m3532 | int | - | - | -
rsub_768 | m2674 + m3501 <-> m383 + m3532 | int | - | - | -
rsub_769 | m3529 + m3532 <-> m2858 + m3505 | int | - | - | -
rsub_883 | m2674 + m2858 <-> m2856 + m3532 | int | - | - | -
rsub_901 | m720 + 2 m2674 <-> m2856 + 2 m3532 | int | - | - | -
rsub_905 | m722 + m2674 <-> m2856 + m3532 | int | - | - | -
rsub_874 | m2666 + m2674 + m3302 <-> m3303 + m3532 | int | - | - | -
rsub_875 | m1716 + m3303 <-> m1604 + m2666 + m3302 | int | - | - | -
rsub_876 | m1716 + m2674 <-> m1604 + m3532 | int | - | - | -
rsub_879 | m1604 + m1718 + m3516 <-> m1606 + m1716 + m3517 | int | - | - | -
rsub_463 | m1606 + m3535 + m3767 <-> m1718 + m2087 + m3764 | int | - | - | -
rsub_483 | m1606 + 4 m2666 + m3535 <-> m1718 + 4 m2669 + m2677 | int | - | - | -
rsub_761 | m1718 + m2581 <-> m1606 + m3708 | int | - | - | -
rsub_878 | m1606 + m1716 + m2087 + m2202 + m3544 -> m1604 + 2 m1718 + m2086 + m3517 | int | - | - | -
rsub_884 | m1716 + m3529 <-> m741 + m1604 | int | - | - | -
rsub_886 | m743 + m1716 + m2674 <-> m741 + m1604 + m3532 | int | - | - | -
rsub_887 | m1716 + m3529 <-> m742 + m1604 | int | - | - | -
rsub_889 | m742 + m1716 <-> m740 + m1604 | int | - | - | -
rsub_892 | m742 + m1716 <-> m1604 + m3512 | int | - | - | -
rsub_895 | m1716 + m3512 <-> m1604 + m3509 | int | - | - | -
rsub_902 | m1716 + m2261 <-> m718 + m1604 | int | - | - | -
rsub_907 | 3 m1716 + 2 m2674 <-> 3 m1604 + m3532 + m3543 | int | - | - | -
rsub_908 | m1716 + m3529 <-> m743 + m1604 | int | - | - | -
rsub_909 | m1716 + m2680 <-> m1604 + m3538 | int | - | - | -
rsub_912 | m740 + m1716 <-> m1604 + m3509 | int | - | - | -
rsub_913 | m1716 + m3511 <-> m1604 + m3509 | int | - | - | -
rsub_914 | m741 + m1716 <-> m740 + m1604 | int | - | - | -
rsub_915 | m741 + m1716 <-> m1604 + m3511 | int | - | - | -
rsub_917 | m743 + m1716 <-> m1604 + m3511 | int | - | - | -
rsub_922 | m1716 + m2452 + m3833 <-> m436 + m1604 + m3532 | int | - | - | -
rsub_926 | m1574 + m1716 + m2666 + m2691 <-> m1604 + m3166 + m3532 | int | - | - | -
rsub_936 | m1716 + m2674 <-> m1604 + m3532 | int | - | - | -
rsub_939 | m1716 + m2674 <-> m1604 + m3532 | int | - | - | -
rsub_942 | m1716 + m3607 <-> m1604 + m3609 | int | - | - | -
rsub_954 | 4 m1716 + 4 m2674 <-> 4 m1604 + 4 m3532 | int | - | - | -
rsub_955 | m1716 + m2674 <-> m1604 + m3532 | int | - | - | -
rsub_956 | m1716 + m2674 <-> m1604 + m3532 | int | - | - | -
rsub_957 | m1716 + m2674 <-> m1604 + m3532 | int | - | - | -
rsub_970 | m1716 + m2674 <-> m1604 + m3532 | int | - | - | -
rsub_975 | m1716 + m2339 + m2674 <-> m1604 + m2341 + m3532 | int | - | - | -
rsub_977 | m1716 + m2674 + m3081 <-> m1604 + m3083 + m3532 | int | - | - | -
rsub_979 | m1716 + m2674 + m3289 <-> m1604 + m3291 + m3532 | int | - | - | -
rsub_983 | m1617 + m1716 + m2674 <-> m1604 + m1619 + m3532 | int | - | - | -
rsub_996 | m1716 + m1833 + m2674 <-> m1604 + m1838 + m3532 | int | - | - | -
rsub_968 | m1833 <-> m1838 | int | - | - | -
rsub_877 | m2666 + m3304 + m3634 <-> m3303 + m3532 | int | - | - | -
rsub_885 | m741 + m2674 <-> m3529 + m3532 | int | - | - | -
rsub_888 | m742 + m2674 <-> m3529 + m3532 | int | - | - | -
rsub_910 | m743 + m2674 <-> m3529 + m3532 | int | - | - | -
rsub_918 | m2674 + m3529 <-> m389 + m2858 | int | - | - | -
rsub_899 | m2674 + m3512 <-> m389 + m2261 | int | - | - | -
rsub_900 | m2261 + m2674 <-> m720 + m3532 | int | - | - | -
rsub_890 | m740 + m2674 <-> m741 + m3532 | int | - | - | -
rsub_891 | m740 + m2674 <-> m742 + m3532 | int | - | - | -
rsub_893 | m2674 + m3512 <-> m742 + m3532 | int | - | - | -
rsub_894 | m2674 + m3512 <-> m743 + m3532 | int | - | - | -
rsub_896 | m2674 + m3509 <-> m3512 + m3532 | int | - | - | -
rsub_897 | m2674 + m3509 <-> m740 + m3532 | int | - | - | -
rsub_898 | m2674 + m3509 <-> m3511 + m3532 | int | - | - | -
rsub_911 | m2674 + m3511 <-> m743 + m3532 | int | - | - | -
rsub_903 | m718 + m2674 <-> m2261 + m3532 | int | - | - | -
rsub_940 | m2674 + m3606 <-> m3532 + m3605 | int | - | - | -
rsub_941 | m2674 + m3606 <-> m3532 + m3605 | int | - | - | -
rsub_944 | m2674 + m3609 <-> m3532 + m3607 | int | - | - | -
rsub_943 | m3606 + m3607 <-> m3605 + m3609 | int | - | - | -
rsub_916 | m742 + m2674 <-> m389 + m720 | int | - | - | -
rsub_960 | 0.19 m389 + 0.0014 m711 + 0.0024 m751 + 0.0006 m871 + 0.005 m1833 + 0.34 m1839 + 0.005 m2430 + 0.0008 m3341 + 0.0092 m3454 + 0.0034 m3459 + 0.0016 m3529 + 0.0002 m3598 + 0.0004 m3701 + 0.44 m3789 <-> m3104 | int | - | - | -
rsub_961 | m3104 <-> 0.19 m389 + 0.0014 m711 + 0.0024 m751 + 0.0006 m871 + 0.005 m1833 + 0.34 m1839 + 0.005 m2430 + 0.0008 m3341 + 0.0092 m3454 + 0.0034 m3459 + 0.0016 m3529 + 0.0002 m3598 + 0.0004 m3701 + 0.44 m3789 | int | - | - | -
rsub_1409 | m1833 + m3454 -> m871 + m1839 | int | - | - | -
rsub_1393 | m1839 -> m1841 | int | - | - | -
rsub_776 | m2674 + m3454 <-> m871 + m2424 | int | - | - | -
rsub_778 | m871 + 2 m2674 <-> m1964 + m2424 + m3707 | int | - | - | -
rsub_775 | m2674 + m3454 <-> m1964 + m3501 | int | - | - | -
rsub_766 | m683 + m1585 <-> m2086 + m3501 | int | - | - | -
rsub_502 | m1668 + m2059 + m3543 <-> m1716 + m2056 + m2086 | int | - | - | -
rsub_503 | m1716 + m2086 + m3384 <-> m1668 + m3388 + m3543 | int | - | - | -
rsub_504 | m257 + m1668 + m3543 <-> m1716 + m2086 + m2361 | int | - | - | -
rsub_505 | m223 + m1668 + m3543 <-> m221 + m1716 + m2086 | int | - | - | -
rsub_506 | m190 + m1716 + m2086 <-> m196 + m1668 + m3543 | int | - | - | -
rsub_507 | m1668 + m3324 + m3543 <-> m1716 + m2086 + m3327 | int | - | - | -
rsub_508 | m1668 + m2345 + m3543 <-> m1716 + m2086 + m2339 | int | - | - | -
rsub_509 | m40 + m1716 + m2086 <-> m43 + m1668 + m3543 | int | - | - | -
rsub_51 | m1668 + m1768 + m2087 + m2417 + m2669 + m2809 + m3271 + m3543 -> m1575 + m1716 + m1767 + m2086 + m2413 + 2 m2677 + m3266 | int | - | - | -
rsub_510 | m14 + m1668 + m3543 <-> m1716 + m2053 + m2086 | int | - | - | -
rsub_511 | m1533 + m1716 + m2086 <-> m1536 + m1668 + m3543 | int | - | - | -
rsub_660 | m1536 + m2674 <-> m1533 + m2086 | int | - | - | -
rsub_513 | m181 + m1668 + m3543 <-> m1716 + m2086 + m3182 | int | - | - | -
rsub_514 | m1668 + m2701 + m3543 <-> m1716 + m2086 + m2704 | int | - | - | -
rsub_515 | m1668 + m2271 + m3543 <-> m1716 + m1723 + m2086 | int | - | - | -
rsub_516 | m36 + m1668 + m3543 <-> m1716 + m2050 + m2086 | int | - | - | -
rsub_517 | m11 + m1668 + m3543 <-> m1716 + m2047 + m2086 | int | - | - | -
rsub_518 | m1668 + m3543 + m3935 <-> m1716 + m2086 + m3930 | int | - | - | -
rsub_519 | m1668 + m3543 + m3813 <-> m1716 + m2086 + m3081 | int | - | - | -
rsub_52 | m1716 + m1780 + m2674 -> m1604 + m3532 | int | - | - | -
rsub_520 | m64 + m1668 + m3543 <-> m1716 + m2086 + m3289 | int | - | - | -
rsub_521 | m1668 + m2773 + m3543 <-> m1716 + m1803 + m2086 | int | - | - | -
rsub_522 | m1668 + m2778 + m3543 <-> m1716 + m2086 + m4069 | int | - | - | -